Path2Models BMID000000140526: Amino sugar and nucleotide sugar metabolism
Organism: Candidatus Arthromitus sp. SFB-rat-Yit
29 reactions and 43 genes.
The model assigns no subsystems; reactions are grouped by the KEGG pathway of their KEGG reaction, so a group may be only a fragment of its pathway. Arrows are two-way because the pipeline did not curate directions.

1. UDP-glucose 4-epimerase (MNXR55998_i), EC 5.1.3.2
   UDP-D-glucose(2-) <=> UDP-alpha-D-galactose  (intracellular)
   Genes: RATSFB_0282 or MetaCyc_GJV4_310_MONOMER

2. UDP-N-acetyl-D-glucosamine 2-epimerase (MNXR55977_i), EC 3.2.1.-, 3.2.1.183, 5.1.3.14
   H2O + UDP-N-acetyl-alpha-D-glucosamine(2-) <=> H(+) + UDP + N-acetyl-alpha-D-mannosamine  (intracellular)
   Genes: RATSFB_1105 or MetaCyc_GJV4_1152_MONOMER

3. D-Mannitol:NAD+ 2-oxidoreductase (MNXR54958_i), EC 4.1.3.3
   pyruvate + N-acetyl-alpha-D-mannosamine <=> N-acetylneuraminate  (intracellular)
   Genes: RATSFB_0219

4. ATP:N-acyl-D-mannosamine 6-phosphotransferase (MNXR55039_i), EC 2.7.1.59, 2.7.1.60
   H(+) + N-acetyl-D-mannosamine-6-phosphate + ADP <=> ATP + N-acetyl-alpha-D-mannosamine  (intracellular)
   Genes: MetaCyc_GJV4_690_MONOMER

5. N-Acetyl-D-glucosamine-6-phosphate amidohydrolase (MNXR542_i), EC 3.5.1.25
   H2O + N-acetyl-D-glucosamine 6-phosphate <=> acetate + 2-ammonio-2-deoxy-D-glucopyranose 6-phosphate(1-)  (intracellular)
   Genes: RATSFB_1099 or MetaCyc_GJV4_1142_MONOMER

6. L-glutamine:D-fructose-6-phosphate isomerase (deaminating) (MNXR37162_i), EC 2.6.1.16
   L-glutamine zwitterion + beta-D-fructofuranose 6-phosphate(2-) <=> 2-ammonio-2-deoxy-D-glucopyranose 6-phosphate(1-) + L-glutamate  (intracellular)
   Genes: RATSFB_0884 or RATSFB_0167 or MetaCyc_GJV4_925_MONOMER

7. D-glucosamine-6-phosphate aminohydrolase (ketol isomerizing) (MNXR37125_i), EC 3.5.99.6
   H2O + 2-ammonio-2-deoxy-D-glucopyranose 6-phosphate(1-) <=> NH4(+) + beta-D-fructofuranose 6-phosphate(2-)  (intracellular)
   Genes: RATSFB_0167 or RATSFB_0884 or MetaCyc_GJV4_184_MONOMER or MetaCyc_GJV4_429_MONOMER

8. alpha-D-Glucose 6-phosphate ketol-isomerase (MNXR35757_i), EC 5.3.1.9
   beta-D-fructofuranose 6-phosphate(2-) <=> alpha-D-glucose 6-phosphate(2-)  (intracellular)
   Genes: RATSFB_0927 or MetaCyc_GJV4_968_MONOMER

9. alpha-D-Glucose 1-phosphate 1,6-phosphomutase (MNXR34277_i), EC 5.4.2.10, 5.4.2.2, 5.4.2.5, 5.4.2.6, 5.4.2.8
   alpha-D-glucose 6-phosphate(2-) <=> alpha-D-glucose 1-phosphate(2-)  (intracellular)
   Genes: RATSFB_0782 or MetaCyc_GJV4_823_MONOMER

10. UTP:alpha-D-glucose-1-phosphate uridylyltransferase (MNXR37123_i), EC 2.7.7.9
   H(+) + diphosphate(3-) + UDP-D-glucose(2-) <=> H(+) + UTP (3-) + alpha-D-glucose 1-phosphate(2-)  (intracellular)
   Genes: RATSFB_0057 or MetaCyc_GJV4_71_MONOMER

11. UTP:N-acetyl-alpha-D-glucosamine-1-phosphate uridylyltransferase (MNXR5200_i), EC 2.7.7.23
   H(+) + diphosphate(3-) + UDP-N-acetyl-alpha-D-glucosamine(2-) <=> H(+) + UTP (3-) + N-acetyl-alpha-D-glucosamine 1-phosphate(2-)  (intracellular)
   Genes: RATSFB_1288 or MetaCyc_GJV4_1336_MONOMER

12. Acetyl-CoA:D-glucosamine-1-phosphate N-acetyltransferase (MNXR2417_i), EC 2.3.1.157
   H(+) + CoA + N-acetyl-alpha-D-glucosamine 1-phosphate(2-) <=> acetyl-CoA(4-) + alpha-D-glucosamine 1-phosphate(1-)  (intracellular)
   Genes: RATSFB_1288 or MetaCyc_GJV4_1336_MONOMER

13. acetyl-CoA:D-glucosamine-6-phosphate N-acetyltransferase (MNXR375_i), EC 2.3.1.4
   H(+) + CoA + N-acetyl-D-glucosamine 6-phosphate <=> acetyl-CoA(4-) + 2-ammonio-2-deoxy-D-glucopyranose 6-phosphate(1-)  (intracellular)
   Genes: RATSFB_1099

14. D-Glucosamine 1-phosphate 1,6-phosphomutase (MNXR4183_i), EC 5.4.2.10, 5.4.2.2
   alpha-D-glucosamine 1-phosphate(1-) <=> 2-ammonio-2-deoxy-D-glucopyranose 6-phosphate(1-)  (intracellular)
   Genes: RATSFB_1176 or MetaCyc_GJV4_1222_MONOMER

15. ATP:alpha-D-glucose 6-phosphotransferase (MNXR14890_i), EC 2.7.1.1, 2.7.1.2
   H(+) + alpha-D-glucose 6-phosphate(2-) + ADP <=> ATP + alpha-D-glucose  (intracellular)
   Genes: RATSFB_0221 or RATSFB_0653

16. Polyphosphate:D-glucose 6-phosphotransferase (MNXR14977_i), EC 2.7.1.63
   an oligophosphate + alpha-D-glucose <=> an oligophosphate + alpha-D-glucose 6-phosphate(2-)  (intracellular)
   Genes: RATSFB_0221 or RATSFB_0653

17. D-mannose-6-phosphate aldose-ketose-isomerase (MNXR35641_i), EC 5.3.1.8
   beta-D-fructofuranose 6-phosphate(2-) <=> D-mannopyranose 6-phosphate(2-)  (intracellular)
   Genes: RATSFB_0204 or MetaCyc_GJV4_222_MONOMER or MetaCyc_GJV4_284_MONOMER

18. Protein-N(pai)-phosphohistidine:sugar N(pai)-phosphotransferase (MNXR15097_i), EC 2.7.1.69
   2 H(+) + D-mannopyranose 6-phosphate(2-) + Protein histidine <=> D-mannopyranose + Protein N(pi)-phospho-L-histidine  (intracellular)
   Genes: RATSFB_0275 or RATSFB_0276 or RATSFB_0277

19. ATP:D-mannose 6-phosphotransferase (MNXR2949_i), EC 2.7.1.1, 2.7.1.7
   H(+) + D-mannopyranose 6-phosphate(2-) + ADP <=> D-mannopyranose + ATP  (intracellular)
   Genes: RATSFB_0275 or RATSFB_0276 or RATSFB_0277

20. D-mannose 6-phosphate 1,6-phosphomutase (MNXR4351_i), EC 5.4.2.8
   alpha-D-mannose 1-phosphate(2-) <=> D-mannopyranose 6-phosphate(2-)  (intracellular)
   Genes: MetaCyc_GJV4_823_MONOMER

21. ATP:D-fructose 6-phosphotransferase (MNXR35952_i), EC 2.7.1.1, 2.7.1.4
   H(+) + ADP + beta-D-fructofuranose 6-phosphate(2-) <=> beta-D-fructofuranose + ATP  (intracellular)
   Genes: MetaCyc_GJV4_690_MONOMER

22. UDP-N-acetyl-D-glucosamine 2-epimerase (MNXR55976_i), EC 5.1.3.14
   UDP-N-acetyl-alpha-D-glucosamine(2-) <=> UDP-N-acetyl-alpha-D-mannosamine  (intracellular)
   Genes: RATSFB_1105 or MetaCyc_GJV4_1152_MONOMER

23. Phosphoenolpyruvate:UDP-N-acetyl-D-glucosamine 1-carboxyvinyl-transferase (MNXR55980_i), EC 2.5.1.7
   UDP-N-acetyl-alpha-D-glucosamine(2-) + phosphoenolpyruvate <=> UDP-N-acetyl-3-O-(1-carboxylatovinyl)-alpha-D-glucosamine + phosphate  (intracellular)
   Genes: RATSFB_1104 or RATSFB_1324 or MetaCyc_GJV4_1151_MONOMER or MetaCyc_GJV4_1376_MONOMER

24. UDP-N-acetylmuramate:NADP+ oxidoreductase (MNXR56251_i), EC 1.1.1.158
   H(+) + NADH(2-) + UDP-N-acetyl-3-O-(1-carboxylatovinyl)-alpha-D-glucosamine <=> UDP-N-acetyl-alpha-D-muramate + NAD(+)  (intracellular)
   Genes: RATSFB_0077

25. UDP-N-acetylmuramate:NADP+ oxidoreductase (MNXR55988_i), EC 1.1.1.158
   H(+) + UDP-N-acetyl-3-O-(1-carboxylatovinyl)-alpha-D-glucosamine + NADPH <=> NADP(+) + UDP-N-acetyl-alpha-D-muramate  (intracellular)
   Genes: RATSFB_0077 or MetaCyc_GJV4_91_MONOMER

26. N-Acetyl-D-glucosamine 6-phosphate 2-epimerase (MNXR55038_i), EC 5.1.3.9
   N-acetyl-D-glucosamine 6-phosphate <=> N-acetyl-D-mannosamine-6-phosphate  (intracellular)
   Genes: RATSFB_0218 or MetaCyc_GJV4_234_MONOMER or MetaCyc_GJV4_245_MONOMER or MetaCyc_GJV4_462_MONOMER

27. chitobiose N-acetylglucosaminohydrolase (MNXR5635_i), EC 3.2.1.52
   N,N'-diacetylchitobiose + H2O <=> 2 N-acetyl-D-glucosamine  (intracellular)
   Genes: RATSFB_0461

28. GDP:D-mannose-1-phosphate guanylyltransferase (MNXR55693_i), EC 2.7.7.22
   H(+) + GDP-alpha-D-mannose + phosphate <=> H(+) + GDP(2-) + alpha-D-mannose 1-phosphate(2-)  (intracellular)
   Genes: MetaCyc_GJV4_69_MONOMER or MetaCyc_GJV4_284_MONOMER

29. GTP:alpha-D-mannose-1-phosphate guanylyltransferase (MNXR3412_i), EC 2.7.7.13
   H(+) + GTP + alpha-D-mannose 1-phosphate(2-) <=> diphosphate(3-) + GDP-alpha-D-mannose  (intracellular)
   Genes: MetaCyc_GJV4_69_MONOMER or MetaCyc_GJV4_284_MONOMER

Genes: RATSFB_0927, MetaCyc_GJV4_968_MONOMER, RATSFB_0782, MetaCyc_GJV4_823_MONOMER, RATSFB_0221, RATSFB_0653, RATSFB_0057, MetaCyc_GJV4_71_MONOMER, RATSFB_0275, RATSFB_0276, RATSFB_0277, RATSFB_0204, MetaCyc_GJV4_222_MONOMER, MetaCyc_GJV4_284_MONOMER, RATSFB_0282, MetaCyc_GJV4_310_MONOMER, RATSFB_0884, RATSFB_0167, MetaCyc_GJV4_925_MONOMER, RATSFB_1288, MetaCyc_GJV4_1336_MONOMER, RATSFB_1105, MetaCyc_GJV4_1152_MONOMER, MetaCyc_GJV4_184_MONOMER, MetaCyc_GJV4_429_MONOMER, RATSFB_1099, MetaCyc_GJV4_1142_MONOMER, RATSFB_1176, MetaCyc_GJV4_1222_MONOMER, RATSFB_1104, RATSFB_1324, MetaCyc_GJV4_1151_MONOMER, MetaCyc_GJV4_1376_MONOMER, RATSFB_0077, MetaCyc_GJV4_91_MONOMER, RATSFB_0218, MetaCyc_GJV4_234_MONOMER, MetaCyc_GJV4_245_MONOMER, MetaCyc_GJV4_462_MONOMER, RATSFB_0461, RATSFB_0219, MetaCyc_GJV4_69_MONOMER, MetaCyc_GJV4_690_MONOMER